Nitrogen metabolism in Shewanella baltica OS678
Subsystem of KBase model GCF_000178875.2, a genome-scale metabolic model of Shewanella baltica OS678. It holds 4 reactions and 3 genes.
The model file names no subsystems; reactions are grouped by the subsystem or pathway that their identifiers have in BiGG, VMH, KEGG or MetaCyc, so a group may be only a fragment of its pathway.

reaction | equation | compartment | EC | gene rule | PMID
carbonate hydro-lyase (carbon-dioxide-forming) | H+ + H2CO3 <=> H2O + CO2 | cytosol | 4.2.1.1 | can | -
nitric oxide, NAD(P)H2:oxygen oxidoreductase | NADH + 2 O2 + 2 NO <=> NAD + H+ + 2 Nitrate | cytosol | 1.14.12.17 | hmpA | -
nitric oxide, NADPH2:oxygen oxidoreductase | NADPH + 2 O2 + 2 NO <=> NADP + H+ + 2 Nitrate | cytosol | 1.14.12.17 | hmpA | -
ammonia:ferricytochrome-c oxidoreductase | 2 H2O + NH3 + 6 Cytochrome c3+ <=> 8 H+ + Nitrite + 6 Cytochrome c2+ | cytosol | 1.7.2.2 | nrfA | -

Genes: can, hmpA, nrfA